Terpenoid backbone biosynthesis in Acinetobacter baumannii MDR-TJ
Subsystem of Path2Models BMID000000142513, a genome-scale metabolic model of Acinetobacter baumannii MDR-TJ. It holds 15 reactions and 15 genes.
The model assigns no subsystems; reactions are grouped by the KEGG pathway of their KEGG reaction, so a group may be only a fragment of its pathway. Arrows are two-way because the pipeline did not curate directions.

- CoA + acetoacetyl-CoA(4-) ⇌ 2 acetyl-CoA(4-) in the intracellular. Acetyl-CoA:acetyl-CoA C-acetyltransferase (EC 2.3.1.16, 2.3.1.9), encoded by ABTJ_00605 or ABTJ_00614 or ABTJ_01487 or ABTJ_01941 or ABTJ_02320.
- H(+) + pyruvate + D-glyceraldehyde 3-phosphate ⇌ CO(2) + 1-deoxy-D-xylulose 5-phosphate(2-) in the intracellular. 1-Deoxy-D-xylulose-5-phosphate pyruvate-lyase (carboxylating) (EC 2.2.1.7), encoded by ABTJ_00385.
- H(+) + NADPH + 1-deoxy-D-xylulose 5-phosphate(2-) ⇌ 2-C-methyl-D-erythritol 4-phosphate(2-) + NADP(+) in the intracellular. 1-Deoxy-D-xylulose-5-phosphate isomeroreductase (EC 1.1.1.267), encoded by ABTJ_01616.
- H(+) + diphosphate(3-) + 4-CDP-2-C-methyl-D-erythritol(2-) ⇌ H(+) + 2-C-methyl-D-erythritol 4-phosphate(2-) + CTP(3-) in the intracellular. CTP: 2-C-Methyl-D-erythritol 4-phosphate cytidylyltransferase (EC 2.7.7.60), encoded by ABTJ_01705.
- Dimethylallyl diphosphate + H2O + NADP(+) ⇌ H(+) + NADPH + 1-hydroxy-2-methyl-2-(E)-butenyl 4-diphosphate in the intracellular. dimethyallyl diphosphate:NADP+ oxidoreductase (EC 1.17.1.2), encoded by ABTJ_00321.
- H(+) + 2-C-methyl-D-erythritol 2,4-cyclic diphosphate(2-) + 2 reduced ferredoxin ⇌ 2 oxidized ferredoxin + H2O + 1-hydroxy-2-methyl-2-(E)-butenyl 4-diphosphate in the intracellular. (E)-4-hydroxy-3-methylbut-2-en-1-yl-diphosphate:oxidized ferredoxin oxidoreductase (hydrating) (EC 1.17.7.1), encoded by ABTJ_03273.
- Dimethylallyl diphosphate + H2O + NAD(+) ⇌ H(+) + NADH(2-) + 1-hydroxy-2-methyl-2-(E)-butenyl 4-diphosphate in the intracellular. R08210 (EC 1.17.1.2), encoded by ABTJ_00321.
- H2O + NADP(+) + Isopentenyl diphosphate ⇌ H(+) + NADPH + 1-hydroxy-2-methyl-2-(E)-butenyl 4-diphosphate in the intracellular. isopentenyl-diphosphate:NAD(P)+ oxidoreductase (EC 1.17.1.2), encoded by ABTJ_00321.
- H2O + NAD(+) + Isopentenyl diphosphate ⇌ H(+) + NADH(2-) + 1-hydroxy-2-methyl-2-(E)-butenyl 4-diphosphate in the intracellular. isopentenyl-diphosphate:NAD+ oxidoreductase (EC 1.17.1.2), encoded by ABTJ_00321.
- H(+) + 4-CDP-2-C-methyl-D-erythritol 2-phosphate + ADP ⇌ 4-CDP-2-C-methyl-D-erythritol(2-) + ATP in the intracellular. ATP:4-(Cytidine 5'-diphospho)-2-C-methyl-D-erythritol 2-phosphotransferase (EC 2.7.1.148), encoded by ABTJ_02978.
- 4-CDP-2-C-methyl-D-erythritol 2-phosphate ⇌ 2-C-methyl-D-erythritol 2,4-cyclic diphosphate(2-) + CMP in the intracellular. 2-Phospho-4-(cytidine 5'-diphospho)-2-C-methyl-D-erythritol CMP-lyase (cyclizing) (EC 4.6.1.12), encoded by ABTJ_01605.
- Dimethylallyl diphosphate + Isopentenyl diphosphate ⇌ Geranyl diphosphate + diphosphate(3-) in the intracellular. GPPSYN-RXN (EC 2.5.1.1, 2.5.1.10, 2.5.1.29), encoded by ABTJ_00702.
- Geranyl diphosphate + Isopentenyl diphosphate ⇌ diphosphate(3-) + Farnesyl diphosphate in the intracellular. Geranyl-diphosphate:isopentenyl-diphosphate geranyltrans-transferase (EC 2.5.1.1, 2.5.1.10, 2.5.1.29), encoded by ABTJ_00702.
- Farnesyl diphosphate + 8 Isopentenyl diphosphate ⇌ 8 diphosphate(3-) + Undecaprenyl diphosphate in the intracellular. (2E,6E)-farnesyl-diphosphate:isopentenyl-diphosphate cistransferase (adding 8 isopentenyl units) (EC 2.5.1.31), encoded by ABTJ_01614.
- Farnesyl diphosphate + 5 Isopentenyl diphosphate ⇌ 5 diphosphate(3-) + all-trans-Octaprenyl diphosphate in the intracellular. (2E,6E)-farnesyl-diphosphate:isopentenyl-diphosphate farnesyltranstransferase (adding 5 isopentenyl units) (EC 2.5.1.90), encoded by ABTJ_00730.